Fatty acid synthesis in Lactobacillus delbrueckii subsp bulgaricus ND02
Subsystem of AGORA2 Lactobacillus delbrueckii subsp bulgaricus ND02, a genome-scale metabolic model of Lactobacillus delbrueckii subsp bulgaricus ND02, version 2.01. It holds 91 reactions and 4 genes.
Reactions are grouped by the subsystem they have in other AGORA2 strains.

1. 2-methylpropionyl-ACPmalonyl-[acyl-carrier-protein] C-acyltransferase (decarboxylating), EC 2.3.1.41
   2-methylpropionyl-ACP,isobutyryl-ACP + H+ + Malonyl-[acyl-carrier protein] → 4-methyl-3-oxo-pentanoyl-ACP + acyl carrier protein + CO2  (cytoplasm)
   Genes: LDBND_RS04065 and LDBND_RS04085

2. 4-methyl-3-oxo-pentanoyl-ACPNADP+ oxidoreductase, EC 1.1.1.100
   4-methyl-3-oxo-pentanoyl-ACP + H+ + NADPH ⇌ 4-methyl-3-hydroxy-pentanoyl-ACP + NADP+  (cytoplasm)
   Genes: LDBND_RS04080

3. 3-methylbutanoyl-ACPmalonyl-[acyl-carrier-protein] C-acyltransferase (decarboxylating), EC 2.3.1.41
   3-methylbutanoyl-ACP,isovaleryl-ACP + H+ + Malonyl-[acyl-carrier protein] → 5-methyl-3-oxo-hexanoyl-ACP + acyl carrier protein + CO2  (cytoplasm)
   Genes: LDBND_RS04065 and LDBND_RS04085

4. 5-methyl-3-oxo-hexanoyl-ACPNADP+ oxidoreductase, EC 1.1.1.100
   5-methyl-3-oxo-hexanoyl-ACP + H+ + NADPH ⇌ 5-methyl-3-hydroxy-hexanoyl-ACP + NADP+  (cytoplasm)
   Genes: LDBND_RS04080

5. 5-methyl-3-hydroxy-hexanoyl-ACP hydro-lyase, EC 4.2.1.59
   5-methyl-3-hydroxy-hexanoyl-ACP → 5-methyl-trans-hex-2-enoyl-ACP + H2O  (cytoplasm)

6. 5-methyl-trans-hex-2-enoyl-ACPNAD+ oxidoreductase (A-specific), EC 1.3.1.9
   5-methyl-trans-hex-2-enoyl-ACP + H+ + NADH → 5-methyl-hexanoyl-ACP + NAD+  (cytoplasm)
   Genes: LDBND_RS04115

7. 5-methyl-hexanoyl-ACPmalonyl-[acyl-carrier-protein] C-acyltransferase (decarboxylating), EC 2.3.1.41
   5-methyl-hexanoyl-ACP + H+ + Malonyl-[acyl-carrier protein] → 7-methyl-3-oxo-octanoyl-ACP + acyl carrier protein + CO2  (cytoplasm)
   Genes: LDBND_RS04065 and LDBND_RS04085

8. 7-methyl-3-oxo-octanoyl-ACPNADP+ oxidoreductase, EC 1.1.1.100
   7-methyl-3-oxo-octanoyl-ACP + H+ + NADPH ⇌ 7-methyl-3-hydroxy-octanoyl-ACP + NADP+  (cytoplasm)
   Genes: LDBND_RS04080

9. 7-methyl-3-hydroxy-octanoyl-ACP hydro-lyase, EC 4.2.1.59
   7-methyl-3-hydroxy-octanoyl-ACP → 7-methyl-trans-oct-2-enoyl-ACP + H2O  (cytoplasm)

10. 7-methyl-trans-oct-2-enoyl-ACPNAD+ oxidoreductase (A-specific), EC 1.3.1.9
   7-methyl-trans-oct-2-enoyl-ACP + H+ + NADH → 7-methyl-octanoyl-ACP + NAD+  (cytoplasm)
   Genes: LDBND_RS04115

11. 7-methyl-octanoyl-ACPmalonyl-[acyl-carrier-protein] C-acyltransferase (decarboxylating), EC 2.3.1.41
   7-methyl-octanoyl-ACP + H+ + Malonyl-[acyl-carrier protein] → 9-methyl-3-oxo-decanoyl-ACP + acyl carrier protein + CO2  (cytoplasm)
   Genes: LDBND_RS04085 and LDBND_RS04065

12. 9-methyl-3-oxo-decanoyl-ACPNADP+ oxidoreductase, EC 1.1.1.100
   9-methyl-3-oxo-decanoyl-ACP + H+ + NADPH ⇌ 9-methyl-3-hydroxy-decanoyl-ACP + NADP+  (cytoplasm)
   Genes: LDBND_RS04080

13. 9-methyl-3-hydroxy-decanoyl-ACP hydro-lyase, EC 4.2.1.59
   9-methyl-3-hydroxy-decanoyl-ACP → 9-methyl-trans-dec-2-enoyl-ACP + H2O  (cytoplasm)

14. 9-methyl-trans-dec-2-enoyl-ACPNAD+ oxidoreductase (A-specific), EC 1.3.1.9
   9-methyl-trans-dec-2-enoyl-ACP + H+ + NADH → 9-methyl-decanoyl-ACP + NAD+  (cytoplasm)
   Genes: LDBND_RS04115

15. 9-methyl-decanoyl-ACPmalonyl-[acyl-carrier-protein] C-acyltransferase (decarboxylating), EC 2.3.1.41
   9-methyl-decanoyl-ACP + H+ + Malonyl-[acyl-carrier protein] → 11-methyl-3-oxo-dodecanoyl-ACP + acyl carrier protein + CO2  (cytoplasm)
   Genes: LDBND_RS04065 and LDBND_RS04085

16. 11-methyl-3-oxo-dodecanoyl-ACPNADP+ oxidoreductase, EC 1.1.1.100
   11-methyl-3-oxo-dodecanoyl-ACP + H+ + NADPH ⇌ 11-methyl-3-hydroxy-dodecanoyl-ACP + NADP+  (cytoplasm)
   Genes: LDBND_RS04080

17. 11-methyl-3-hydroxy-dodecanoyl-ACP hydro-lyase, EC 4.2.1.59
   11-methyl-3-hydroxy-dodecanoyl-ACP → 11-methyl-trans-dodec-2-enoyl-ACP + H2O  (cytoplasm)

18. 11-methyl-trans-dodec-2-enoyl-ACPNAD+ oxidoreductase (A-specific), EC 1.3.1.9
   11-methyl-trans-dodec-2-enoyl-ACP + H+ + NADH → 11-methyl-dodecanoyl-ACP + NAD+  (cytoplasm)
   Genes: LDBND_RS04115

19. 11-methyl-dodecanoyl-ACPmalonyl-[acyl-carrier-protein] C-acyltransferase (decarboxylating), EC 2.3.1.41
   11-methyl-dodecanoyl-ACP + H+ + Malonyl-[acyl-carrier protein] → 13-methyl-3-oxo-tetra-decanoyl-ACP + acyl carrier protein + CO2  (cytoplasm)
   Genes: LDBND_RS04065 and LDBND_RS04085

20. 13-methyl-3-oxo-tetra-decanoyl-ACPNADP+ oxidoreductase, EC 1.1.1.100
   13-methyl-3-oxo-tetra-decanoyl-ACP + H+ + NADPH ⇌ 13-methyl-3-hydroxy-tetra-decanoyl-ACP + NADP+  (cytoplasm)
   Genes: LDBND_RS04080

21. 13-methyl-3-hydroxy-tetra-decanoyl-ACP hydro-lyase, EC 4.2.1.59
   13-methyl-3-hydroxy-tetra-decanoyl-ACP → 13-methyl-trans-tetra-dec-2-enoyl-ACP + H2O  (cytoplasm)

22. 13-methyl-trans-tetra-dec-2-enoyl-ACPNAD+ oxidoreductase (A-specific), EC 1.3.1.9
   13-methyl-trans-tetra-dec-2-enoyl-ACP + H+ + NADH → 13-methyl-tetra-decanoyl-ACP + NAD+  (cytoplasm)
   Genes: LDBND_RS04115

23. 13-methyl-tetra-decanoyl-ACPmalonyl-[acyl-carrier-protein] C-acyltransferase (decarboxylating), EC 2.3.1.41
   13-methyl-tetra-decanoyl-ACP + H+ + Malonyl-[acyl-carrier protein] → 15-methyl-3-oxo-hexa-decanoyl-ACP + acyl carrier protein + CO2  (cytoplasm)
   Genes: LDBND_RS04085 and LDBND_RS04065

24. 15-methyl-3-oxo-hexa-decanoyl-ACPNADP+ oxidoreductase, EC 1.1.1.100
   15-methyl-3-oxo-hexa-decanoyl-ACP + H+ + NADPH ⇌ 15-methyl-3-hydroxy-hexa-decanoyl-ACP + NADP+  (cytoplasm)
   Genes: LDBND_RS04080

25. 15-methyl-3-hydroxy-hexa-decanoyl-ACP hydro-lyase, EC 4.2.1.59
   15-methyl-3-hydroxy-hexa-decanoyl-ACP → 15-methyl-trans-hexa-dec-2-enoyl-ACP + H2O  (cytoplasm)

26. 15-methyl-trans-hexa-dec-2-enoyl-ACPNAD+ oxidoreductase (A-specific), EC 1.3.1.9
   15-methyl-trans-hexa-dec-2-enoyl-ACP + H+ + NADH → 15-methyl-hexa-decanoyl-ACP + NAD+  (cytoplasm)
   Genes: LDBND_RS04115

27. 4-methyl-3-oxo-hexanoyl-ACPmalonyl-[acyl-carrier-protein] C-acyltransferase (decarboxylating), EC 2.3.1.41
   2-methylbutanoyl-ACP,2-methylbutyryl-ACP + H+ + Malonyl-[acyl-carrier protein] → 4-methyl-3-oxo-hexanoyl-ACP + acyl carrier protein + CO2  (cytoplasm)
   Genes: LDBND_RS04065 and LDBND_RS04085

28. 4-methyl-3-oxo-hexanoyl-ACPNADP+ oxidoreductase, EC 1.1.1.100
   4-methyl-3-oxo-hexanoyl-ACP + H+ + NADPH ⇌ 4-methyl-3-hydroxy-hexanoyl-ACP + NADP+  (cytoplasm)
   Genes: LDBND_RS04080

29. 4-methyl-3-hydroxy-hexanoyl-ACP hydro-lyase, EC 4.2.1.59
   4-methyl-3-hydroxy-hexanoyl-ACP → 4-methyl-trans-hex-2-enoyl-ACP + H2O  (cytoplasm)

30. 4-methyl-trans-hex-2-enoyl-ACPNAD+ oxidoreductase (A-specific), EC 1.3.1.9
   4-methyl-trans-hex-2-enoyl-ACP + H+ + NADH → 4-methyl-hexanoyl-ACP + NAD+  (cytoplasm)
   Genes: LDBND_RS04115

31. 4-methyl-hexanoyl-ACPmalonyl-[acyl-carrier-protein] C-acyltransferase (decarboxylating), EC 2.3.1.41
   4-methyl-hexanoyl-ACP + H+ + Malonyl-[acyl-carrier protein] → 6-methyl-3-oxo-octanoyl-ACP + acyl carrier protein + CO2  (cytoplasm)
   Genes: LDBND_RS04065 and LDBND_RS04085

32. 6-methyl-3-oxo-octanoyl-ACPNADP+ oxidoreductase, EC 1.1.1.100
   6-methyl-3-oxo-octanoyl-ACP + H+ + NADPH ⇌ 6-methyl-3-hydroxy-octanoyl-ACP + NADP+  (cytoplasm)
   Genes: LDBND_RS04080

33. 6-methyl-3-hydroxy-octanoyl-ACP hydro-lyase, EC 4.2.1.59
   6-methyl-3-hydroxy-octanoyl-ACP → 6-methyl-trans-oct-2-enoyl-ACP + H2O  (cytoplasm)

34. 6-methyl-trans-oct-2-enoyl-ACPNAD+ oxidoreductase (A-specific), EC 1.3.1.9
   6-methyl-trans-oct-2-enoyl-ACP + H+ + NADH → 6-methyl-octanoyl-ACP + NAD+  (cytoplasm)
   Genes: LDBND_RS04115

35. 6-methyl-octanoyl-ACPmalonyl-[acyl-carrier-protein] C-acyltransferase (decarboxylating), EC 2.3.1.41
   6-methyl-octanoyl-ACP + H+ + Malonyl-[acyl-carrier protein] → 8-methyl-3-oxo-decanoyl-ACP + acyl carrier protein + CO2  (cytoplasm)
   Genes: LDBND_RS04065 and LDBND_RS04085

36. 8-methyl-3-oxo-decanoyl-ACPNADP+ oxidoreductase, EC 1.1.1.100
   8-methyl-3-oxo-decanoyl-ACP + H+ + NADPH ⇌ 8-methyl-3-hydroxy-decanoyl-ACP + NADP+  (cytoplasm)
   Genes: LDBND_RS04080

37. 8-methyl-3-hydroxy-decanoyl-ACP hydro-lyase, EC 4.2.1.59
   8-methyl-3-hydroxy-decanoyl-ACP → 8-methyl-trans-dec-2-enoyl-ACP + H2O  (cytoplasm)

38. 8-methyl-trans-dec-2-enoyl-ACPNAD+ oxidoreductase (A-specific), EC 1.3.1.9
   8-methyl-trans-dec-2-enoyl-ACP + H+ + NADH → 8-methyl-decanoyl-ACP + NAD+  (cytoplasm)
   Genes: LDBND_RS04115

39. 8-methyl-decanoyl-ACPmalonyl-[acyl-carrier-protein] C-acyltransferase (decarboxylating), EC 2.3.1.41
   8-methyl-decanoyl-ACP + H+ + Malonyl-[acyl-carrier protein] → 10-methyl-3-oxo-dodecanoyl-ACP + acyl carrier protein + CO2  (cytoplasm)
   Genes: LDBND_RS04065 and LDBND_RS04085

40. 10-methyl-3-oxo-dodecanoyl-ACPNADP+ oxidoreductase, EC 1.1.1.100
   10-methyl-3-oxo-dodecanoyl-ACP + H+ + NADPH ⇌ 10-methyl-3-hydroxy-dodecanoyl-ACP + NADP+  (cytoplasm)
   Genes: LDBND_RS04080

41. 10-methyl-3-hydroxy-dodecanoyl-ACP hydro-lyase, EC 4.2.1.59
   10-methyl-3-hydroxy-dodecanoyl-ACP → 10-methyl-trans-dodec-2-enoyl-ACP + H2O  (cytoplasm)

42. 10-methyl-trans-dodec-2-enoyl-ACPNAD+ oxidoreductase (A-specific), EC 1.3.1.9
   10-methyl-trans-dodec-2-enoyl-ACP + H+ + NADH → 10-methyl-dodecanoyl-ACP + NAD+  (cytoplasm)
   Genes: LDBND_RS04115

43. 10-methyl-dodecanoyl-ACPmalonyl-[acyl-carrier-protein] C-acyltransferase (decarboxylating), EC 2.3.1.41
   10-methyl-dodecanoyl-ACP + H+ + Malonyl-[acyl-carrier protein] → 12-methyl-3-oxo-tetra-decanoyl-ACP + acyl carrier protein + CO2  (cytoplasm)
   Genes: LDBND_RS04085 and LDBND_RS04065

44. 12-methyl-3-oxo-tetra-decanoyl-ACPNADP+ oxidoreductase, EC 1.1.1.100
   12-methyl-3-oxo-tetra-decanoyl-ACP + H+ + NADPH ⇌ 12-methyl-3-hydroxy-tetra-decanoyl-ACP + NADP+  (cytoplasm)
   Genes: LDBND_RS04080

45. 12-methyl-3-hydroxy-tetra-decanoyl-ACP hydro-lyase, EC 4.2.1.59
   12-methyl-3-hydroxy-tetra-decanoyl-ACP → 12-methyl-trans-tetra-dec-2-enoyl-ACP + H2O  (cytoplasm)

46. 12-methyl-trans-tetra-dec-2-enoyl-ACPNAD+ oxidoreductase (A-specific), EC 1.3.1.9
   12-methyl-trans-tetra-dec-2-enoyl-ACP + H+ + NADH → 12-methyl-tetra-decanoyl-ACP + NAD+  (cytoplasm)
   Genes: LDBND_RS04115

47. 12-methyl-tetra-decanoyl-ACPmalonyl-[acyl-carrier-protein] C-acyltransferase (decarboxylating), EC 2.3.1.41
   12-methyl-tetra-decanoyl-ACP + H+ + Malonyl-[acyl-carrier protein] → 14-methyl-3-oxo-hexa-decanoyl-ACP + acyl carrier protein + CO2  (cytoplasm)
   Genes: LDBND_RS04085 and LDBND_RS04065

48. 14-methyl-3-oxo-hexa-decanoyl-ACPNADP+ oxidoreductase, EC 1.1.1.100
   14-methyl-3-oxo-hexa-decanoyl-ACP + H+ + NADPH ⇌ 14-methyl-3-hydroxy-hexa-decanoyl-ACP + NADP+  (cytoplasm)
   Genes: LDBND_RS04080

49. 14-methyl-3-hydroxy-hexa-decanoyl-ACP hydro-lyase, EC 4.2.1.59
   14-methyl-3-hydroxy-hexa-decanoyl-ACP → 14-methyl-trans-hexa-dec-2-enoyl-ACP + H2O  (cytoplasm)

50. 14-methyl-trans-hexa-dec-2-enoyl-ACPNAD+ oxidoreductase (A-specific), EC 1.3.1.9
   14-methyl-trans-hexa-dec-2-enoyl-ACP + H+ + NADH → 14-methyl-hexa-decanoyl-ACP + NAD+  (cytoplasm)
   Genes: LDBND_RS04115

51. enoyl-[acyl-carrier-protein] reductase (NADH) (n-C10:0), EC 1.3.1.9
   H+ + NADH + trans-Dec-2-enoyl-[acyl-carrier protein] → Decanoyl-ACP (n-C10:0ACP) + NAD+  (cytoplasm)
   Genes: LDBND_RS04115

52. 3-oxoacyl-[acyl-carrier-protein] synthase (n-C12:0), EC 2.3.1.41
   Decanoyl-ACP (n-C10:0ACP) + H+ + Malonyl-[acyl-carrier protein] → 3-Oxododecanoyl-[acyl-carrier protein] + acyl carrier protein + CO2  (cytoplasm)
   Genes: LDBND_RS04065 and LDBND_RS04085

53. 3-oxoacyl-[acyl-carrier-protein] reductase (n-C12:0), EC 1.1.1.100
   3-Oxododecanoyl-[acyl-carrier protein] + H+ + NADPH ⇌ (R)-3-Hydroxydodecanoyl-[acyl-carrier protein] + NADP+  (cytoplasm)
   Genes: LDBND_RS04080

54. 10-methyl-trans-undec-2-enoyl-ACPNAD+ oxidoreductase (A-specific), EC 1.3.1.9
   10-methyl-trans-undec-2-enoyl-ACP + H+ + NADH → 10-methyl-undecanoyl-ACP + NAD+  (cytoplasm)
   Genes: LDBND_RS04115

55. 10-methyl-undecanoyl-ACPmalonyl-[acyl-carrier-protein] C-acyltransferase (decarboxylating), EC 2.3.1.41
   10-methyl-undecanoyl-ACP + H+ + Malonyl-[acyl-carrier protein] → 12-methyl-3-oxo-tridecanoyl-ACP + acyl carrier protein + CO2  (cytoplasm)
   Genes: LDBND_RS04085 and LDBND_RS04065

56. 12-methyl-3-oxo-tridecanoyl-ACPNADP+ oxidoreductase, EC 1.1.1.100
   12-methyl-3-oxo-tridecanoyl-ACP + H+ + NADPH ⇌ 12-methyl-3-hydroxy-tridecanoyl-ACP + NADP+  (cytoplasm)
   Genes: LDBND_RS04080

57. enoyl-[acyl-carrier-protein] reductase (NADH) (n-C12:0), EC 1.3.1.9
   H+ + NADH + trans-Dodec-2-enoyl-[acyl-carrier protein] → Dodecanoyl-ACP (n-C12:0ACP) + NAD+  (cytoplasm)
   Genes: LDBND_RS04115

58. 3-oxoacyl-[acyl-carrier-protein] synthase (n-C14:0), EC 2.3.1.41
   Dodecanoyl-ACP (n-C12:0ACP) + H+ + Malonyl-[acyl-carrier protein] → 3-Oxotetradecanoyl-[acyl-carrier protein] + acyl carrier protein + CO2  (cytoplasm)
   Genes: LDBND_RS04065 and LDBND_RS04085

59. 3-oxoacyl-[acyl-carrier-protein] reductase (n-C14:0), EC 1.1.1.100
   3-Oxotetradecanoyl-[acyl-carrier protein] + H+ + NADPH ⇌ (R)-3-Hydroxytetradecanoyl-[acyl-carrier protein] + NADP+  (cytoplasm)
   Genes: LDBND_RS04080

60. 12-methyl-trans-tridec-2-enoyl-ACPNAD+ oxidoreductase (A-specific), EC 1.3.1.9
   12-methyl-trans-tridec-2-enoyl-ACP + H+ + NADH → 12-methyl-tridecanoyl-ACP + NAD+  (cytoplasm)
   Genes: LDBND_RS04115

61. 12-methyl-tridecanoyl-ACPmalonyl-[acyl-carrier-protein] C-acyltransferase (decarboxylating), EC 2.3.1.41
   12-methyl-tridecanoyl-ACP + H+ + Malonyl-[acyl-carrier protein] → 14-methyl-3-oxo-pentadecanoyl-ACP + acyl carrier protein + CO2  (cytoplasm)
   Genes: LDBND_RS04085 and LDBND_RS04065

62. 14-methyl-3-oxo-pentadecanoyl-ACPNADP+ oxidoreductase, EC 1.1.1.100
   14-methyl-3-oxo-pentadecanoyl-ACP + H+ + NADPH ⇌ 14-methyl-3-hydroxy-pentadecanoyl-ACP + NADP+  (cytoplasm)
   Genes: LDBND_RS04080

63. enoyl-[acyl-carrier-protein] reductase (NADH) (n-C14:0), EC 1.3.1.9
   H+ + NADH + trans-Tetradec-2-enoyl-[acyl-carrier protein] → Myristoyl-ACP (n-C14:0ACP) + NAD+  (cytoplasm)
   Genes: LDBND_RS04115

64. 3-oxoacyl-[acyl-carrier-protein] synthase (n-C16:0), EC 2.3.1.41
   H+ + Malonyl-[acyl-carrier protein] + Myristoyl-ACP (n-C14:0ACP) → 3-Oxohexadecanoyl-[acyl-carrier protein] + acyl carrier protein + CO2  (cytoplasm)
   Genes: LDBND_RS04065 and LDBND_RS04085

65. 3-oxoacyl-[acyl-carrier-protein] reductase (n-C16:0), EC 1.1.1.100
   3-Oxohexadecanoyl-[acyl-carrier protein] + H+ + NADPH ⇌ R-3-hydroxypalmitoyl-[acyl-carrier protein] + NADP+  (cytoplasm)
   Genes: LDBND_RS04080

66. 14-methyl-trans-pentadec-2-enoyl-ACPNAD+ oxidoreductase (A-specific), EC 1.3.1.9
   14-methyl-trans-pentadec-2-enoyl-ACP + H+ + NADH → 14-methyl-pentadecanoyl-ACP + NAD+  (cytoplasm)
   Genes: LDBND_RS04115

67. enoyl-[acyl-carrier-protein] reductase (NADH) (n-C16:0), EC 1.3.1.9
   H+ + NADH + trans-Hexadec-2-enoyl-[acyl-carrier protein] → NAD+ + Palmitoyl-ACP (n-C16:0ACP)  (cytoplasm)
   Genes: LDBND_RS04115

68. 3-oxoacyl-[acyl-carrier-protein] synthase (n-C18:0), EC 2.3.1.41
   H+ + Malonyl-[acyl-carrier protein] + Palmitoyl-ACP (n-C16:0ACP) → 3-Oxooctadecanoyl-[acyl-carrier protein] + acyl carrier protein + CO2  (cytoplasm)
   Genes: LDBND_RS04085 and LDBND_RS04065

69. 3-oxoacyl-[acyl-carrier-protein] reductase (n-C18:0), EC 1.1.1.100
   3-Oxooctadecanoyl-[acyl-carrier protein] + H+ + NADPH ⇌ (R)-3-Hydroxyoctadecanoyl-[acyl-carrier protein] + NADP+  (cytoplasm)
   Genes: LDBND_RS04080

70. enoyl-[acyl-carrier-protein] reductase (NADH) (n-C18:0), EC 1.3.1.9
   H+ + NADH + trans-octadec-2-enoyl-[acyl-carrier protein] → NAD+ + Octadecanoyl-ACP (n-C18:0ACP)  (cytoplasm)
   Genes: LDBND_RS04115

71. enoyl-[acyl-carrier-protein] reductase (NADH) (n-C4:0), EC 1.3.1.9
   But-2-enoyl-[acyl-carrier protein] + H+ + NADH → Butyryl-ACP (n-C4:0ACP) + NAD+  (cytoplasm)
   Genes: LDBND_RS04115

72. 3-oxoacyl-[acyl-carrier-protein] synthase (n-C6:0), EC 2.3.1.41
   Butyryl-ACP (n-C4:0ACP) + H+ + Malonyl-[acyl-carrier protein] → 3-Oxohexanoyl-[acyl-carrier protein] + acyl carrier protein + CO2  (cytoplasm)
   Genes: LDBND_RS04065 and LDBND_RS04085

73. 3-oxoacyl-[acyl-carrier-protein] reductase (n-C6:0), EC 1.1.1.100
   3-Oxohexanoyl-[acyl-carrier protein] + H+ + NADPH ⇌ (R)-3-Hydroxyhexanoyl-[acyl-carrier protein] + NADP+  (cytoplasm)
   Genes: LDBND_RS04080

74. 4-methyl-trans-pent-2-enoyl-ACPNAD+ oxidoreductase (A-specific), EC 1.3.1.9
   4-methyl-trans-pent-2-enoyl-ACP + H+ + NADH → 4-methyl-pentanoyl-ACP + NAD+  (cytoplasm)
   Genes: LDBND_RS04115

75. 4-methyl-pentanoyl-ACPmalonyl-[acyl-carrier-protein] C-acyltransferase (decarboxylating), EC 2.3.1.41
   4-methyl-pentanoyl-ACP + H+ + Malonyl-[acyl-carrier protein] → 6-methyl-3-oxo-heptanoyl-ACP + acyl carrier protein + CO2  (cytoplasm)
   Genes: LDBND_RS04065 and LDBND_RS04085

76. 6-methyl-3-oxo-heptanoyl-ACPNADP+ oxidoreductase, EC 1.1.1.100
   6-methyl-3-oxo-heptanoyl-ACP + H+ + NADPH ⇌ 6-methyl-3-hydroxy-heptanoyl-ACP + NADP+  (cytoplasm)
   Genes: LDBND_RS04080

77. enoyl-[acyl-carrier-protein] reductase (NADH) (n-C6:0), EC 1.3.1.9
   H+ + NADH + trans-Hex-2-enoyl-[acyl-carrier protein] → Hexanoyl-ACP (n-C6:0ACP) + NAD+  (cytoplasm)
   Genes: LDBND_RS04115

78. 3-oxoacyl-[acyl-carrier-protein] synthase (n-C8:0), EC 2.3.1.41
   H+ + Hexanoyl-ACP (n-C6:0ACP) + Malonyl-[acyl-carrier protein] → 3-Oxooctanoyl-[acyl-carrier protein] + acyl carrier protein + CO2  (cytoplasm)
   Genes: LDBND_RS04085 and LDBND_RS04065

79. 3-oxoacyl-[acyl-carrier-protein] reductase (n-C8:0), EC 1.1.1.100
   3-Oxooctanoyl-[acyl-carrier protein] + H+ + NADPH ⇌ (R)-3-Hydroxyoctanoyl-[acyl-carrier protein] + NADP+  (cytoplasm)
   Genes: LDBND_RS04080

80. 6-methyl-trans-hept-2-enoyl-ACPNAD+ oxidoreductase (A-specific), EC 1.3.1.9
   6-methyl-trans-hept-2-enoyl-ACP + H+ + NADH → 6-methyl-heptanoyl-ACP + NAD+  (cytoplasm)
   Genes: LDBND_RS04115

81. 6-methyl-heptanoyl-ACPmalonyl-[acyl-carrier-protein] C-acyltransferase (decarboxylating), EC 2.3.1.41
   6-methyl-heptanoyl-ACP + H+ + Malonyl-[acyl-carrier protein] → 8-methyl-3-oxo-nonanoyl-ACP + acyl carrier protein + CO2  (cytoplasm)
   Genes: LDBND_RS04065 and LDBND_RS04085

82. 8-methyl-3-oxo-nonanoyl-ACPNADP+ oxidoreductase, EC 1.1.1.100
   8-methyl-3-oxo-nonanoyl-ACP + H+ + NADPH ⇌ 8-methyl-3-hydroxy-nonanoyl-ACP + NADP+  (cytoplasm)
   Genes: LDBND_RS04080

83. enoyl-[acyl-carrier-protein] reductase (NADH) (n-C8:0), EC 1.3.1.9
   H+ + NADH + trans-Oct-2-enoyl-[acyl-carrier protein] → NAD+ + Octanoyl-ACP (n-C8:0ACP)  (cytoplasm)
   Genes: LDBND_RS04115

84. 3-oxoacyl-[acyl-carrier-protein] synthase (n-C10:0), EC 2.3.1.41
   H+ + Malonyl-[acyl-carrier protein] + Octanoyl-ACP (n-C8:0ACP) → 3-Oxodecanoyl-[acyl-carrier protein] + acyl carrier protein + CO2  (cytoplasm)
   Genes: LDBND_RS04065 and LDBND_RS04085

85. 3-oxoacyl-[acyl-carrier-protein] reductase (n-C10:0), EC 1.1.1.100
   3-Oxodecanoyl-[acyl-carrier protein] + H+ + NADPH ⇌ (R)-3-Hydroxydecanoyl-[acyl-carrier protein] + NADP+  (cytoplasm)
   Genes: LDBND_RS04080

86. 8-methyl-trans-non-2-enoyl-ACPNAD+ oxidoreductase (A-specific), EC 1.3.1.9
   8-methyl-trans-non-2-enoyl-ACP + H+ + NADH → 8-methyl-nonanoyl-ACP + NAD+  (cytoplasm)
   Genes: LDBND_RS04115

87. 8-methyl-nonanoyl-ACPmalonyl-[acyl-carrier-protein] C-acyltransferase (decarboxylating), EC 2.3.1.41
   8-methyl-nonanoyl-ACP + H+ + Malonyl-[acyl-carrier protein] → 10-methyl-3-oxo-undecanoyl-ACP + acyl carrier protein + CO2  (cytoplasm)
   Genes: LDBND_RS04085 and LDBND_RS04065

88. 10-methyl-3-oxo-undecanoyl-ACPNADP+ oxidoreductase, EC 1.1.1.100
   10-methyl-3-oxo-undecanoyl-ACP + H+ + NADPH ⇌ 10-methyl-3-hydroxy-undecanoyl-ACP + NADP+  (cytoplasm)
   Genes: LDBND_RS04080

89. beta-ketoacyl-ACP synthase, EC 2.3.1.41
   Acetyl-ACP + H+ + Malonyl-[acyl-carrier protein] → acyl carrier protein + Acetoacetyl-ACP + CO2  (cytoplasm)
   Genes: LDBND_RS04065 and LDBND_RS04085

90. 3-oxoacyl-[acyl-carrier-protein] reductase (n-C4:0), EC 1.1.1.100
   Acetoacetyl-ACP + H+ + NADPH ⇌ (3R)-3-Hydroxyacyl-[acyl-carrier protein] + NADP+  (cytoplasm)
   Genes: LDBND_RS04080

91. Fatty acid biosynthesis (n-C18:0)
   Acetoacetyl-ACP + 23 H+ + 7 Malonyl-[acyl-carrier protein] + 16 NADPH → 7 acyl carrier protein + 7 CO2 + 8 H2O + 16 NADP+ + Octadecanoyl-ACP (n-C18:0ACP)  (cytoplasm)

Genes: LDBND_RS04080, LDBND_RS04065, LDBND_RS04085, LDBND_RS04115